One subsystem of S63_minglc_871_04-11-2021 (andreas-wagner-uzh/community-assembly-2022), a genome-scale metabolic model of an organism or community that the file does not name: 3 reactions.
The model file names no subsystems; reactions are grouped by the subsystem or pathway that their identifiers have in BiGG, VMH, KEGG or MetaCyc, so a group may be only a fragment of its pathway.

- 4-Coumaroyl-CoA + quin -> CoA + p-Coumaroyl quinic acid in the cytosol. p-coumaroyl-CoA:quinate hydroxycinnamoyltransferase, no gene assigned.
- ATP + CoA + cinnm -> PPi + AMP + Cinnamoyl-CoA in the cytosol. trans-Cinnamate:CoA ligase (AMP-forming), no gene assigned.
- NADPH + O2 + H+ + 4-Coumaroylshikimate -> H2O + NADP + 5-O-Caffeoylshikimic acid in the cytosol. trans-5-O-(4-coumaroyl)-D-shikimate,NADPH:oxygen oxidoreductase, no gene assigned.

Subsystem: Phenylpropanoid biosynthesis